3-methylbutanol biosynthesis (engineered) in an organism or community that the file does not name
Subsystem of Leptolyngbya_sp.O-77 (paromita98/RECONSTRUCTION-OF-GENOME-SCALE-METABOLIC-MODEL), a genome-scale metabolic model of an organism or community that the file does not name. It holds 25 reactions and 8 genes.

reaction | equation | compartment | EC | gene rule | PMID
Ethanol:NAD+ oxidoreductase | NAD + Ethanol <-> H+ + NADH + Acetaldehyde | cytosol | 1.1.1.1 | NZ_AP017367_1_4647411_4644808 | -
(2R,3S)-3-methylmalate:NAD+ oxidoreductase | NAD + D-erythro-3-Methylmalate -> CO2 + NADH + 2-Oxobutyrate | cytosol | 1.1.1.85 | NZ_AP017367_1_4547178_4548212 or NZ_AP017367_1_838960_840021 | -
Glycerol:NAD+ oxidoreductase | NAD + Glycerol <-> H+ + NADH + D-Glyceraldehyde | cytosol | 1.1.1.1 | NZ_AP017367_1_4647411_4644808 | -
acetyl-CoA:3-methyl-2-oxobutanoate C-acetyltransferase (thioester-hydrolysing, carboxymethyl-forming) | H2O + Acetyl-CoA + 3-Methyl-2-oxobutanoate -> H+ + CoA + 2-Isopropylmalate | cytosol | 2.3.3.13, 4.1.3.12 | NZ_AP017367_1_4511385_4512956 or NZ_AP017367_1_5241428_5240325 | -
2-Isopropylmalate hydro-lyase | 2-Isopropylmalate <-> H2O + 2-Isopropylmaleate | cytosol | 4.2.1.33 | NZ_AP017367_1_3623572_3622988 and (NZ_AP017367_1_3627325_3625925 or NZ_AP017367_1_4548253_4549998) | -
3-Isopropylmalate hydro-lyase | 3-Isopropylmalate <-> H2O + 2-Isopropylmaleate | cytosol | 4.2.1.33 | NZ_AP017367_1_3623572_3622988 and (NZ_AP017367_1_3627325_3625925 or NZ_AP017367_1_4548253_4549998) | -
3-isopropylmalate dehydratase | 2-Isopropylmalate <-> 3-Isopropylmalate | cytosol | 4.2.1.33 | NZ_AP017367_1_3623572_3622988 and (NZ_AP017367_1_3627325_3625925 or NZ_AP017367_1_4548253_4549998) | -
3-Isopropylmalate:NAD+ oxidoreductase | NAD + 3-Isopropylmalate <-> H+ + NADH + 2-isopropyl-3-oxosuccinate | cytosol | 1.1.1.85 | NZ_AP017367_1_4547178_4548212 or NZ_AP017367_1_838960_840021 | -
3-isopropylmalate dehydrogenase | NAD + 3-Isopropylmalate -> CO2 + NADH + 4MOP | cytosol | 1.1.1.85 | NZ_AP017367_1_4547178_4548212 or NZ_AP017367_1_838960_840021 | -
Retinol:NAD+ oxidoreductase | NAD + Retinol <-> H+ + NADH + Retinal | cytosol | 1.1.1.1 | NZ_AP017367_1_4647411_4644808 | -
Propane-1,3-diol:NAD+ 1-oxidoreductase | H+ + NADH + Propanal <-> NAD + Optal | cytosol | 1.1.1.1 | NZ_AP017367_1_4647411_4644808 | -
Phenylethylalcohol:NAD+ oxidoreductase | NAD + 2-phenylethanol <-> H+ + NADH + alpha-Tolualdehyde | cytosol | 1.1.1.1 | NZ_AP017367_1_4647411_4644808 | -
(3S)-3-Methyl-2-oxopentanoate carboxy-lyase | H+ + 3MOP -> CO2 + 2-Methylbutanal | cytosol | 4.1.1.72 | - | -
4-Hydroxyphenylethanol:NAD+ oxidoreductase | NAD + Tyrosol <-> H+ + NADH + 4-Hydroxyphenylacetaldehyde | cytosol | 1.1.1.1 | NZ_AP017367_1_4647411_4644808 | -
rxn03282 | NAD + 5beta-Cholestane-3alpha,7alpha,26-triol <-> H+ + NADH + 3alpha,7alpha-Dihydroxy-5beta-cholestan-26-al | cytosol | 1.1.1.1 | NZ_AP017367_1_4647411_4644808 | -
3,4-Dihydroxyphenylethyleneglycol:NAD+ oxidoreductase | NAD + 3,4-Dihydroxyphenylethyleneglycol <-> H+ + NADH + 3,4-Dihydroxymandelaldehyde | cytosol | 1.1.1.1 | NZ_AP017367_1_4647411_4644808 | -
3-Methylbutanol:NAD(P) oxidoreductase | NAD + Isoamyl alcohol <-> H+ + NADH + 3-Methylbutanal | cytosol | 1.1.1.1 | NZ_AP017367_1_4647411_4644808 | -
1-hydroxymethylnaphthalene:NAD+ oxidoreductase | NAD + 1-Naphthalenemethanol <-> H+ + NADH + 1-Naphthaldehyde | cytosol | 1.1.1.1 | NZ_AP017367_1_4647411_4644808 | -
(2-naphthyl)methanol:NAD+ oxidoreductase | NAD + (2-Naphthyl)methanol <-> H+ + NADH + 2-Naphthaldehyde | cytosol | 1.1.1.1 | NZ_AP017367_1_4647411_4644808 | -
Trichloroethanol:NAD+ oxidoreductase | H+ + NADH + Chloral hydrate -> H2O + NAD + Trichloroethanol | cytosol | 1.1.1.1 | NZ_AP017367_1_4647411_4644808 | -
alcophosphamide:NAD+ oxidoreductase | H+ + NADH + Aldophosphamide <-> NAD + Alcophosphamide | cytosol | 1.1.1.1 | NZ_AP017367_1_4647411_4644808 | -
2-phenyl-1,3-propanediol monocarbamate:NAD+ oxidoreductase | NAD + 2-Phenyl-1,3-propanediol monocarbamate <-> H+ + NADH + 3-Carbamoyl-2-phenylpropionaldehyde | cytosol | 1.1.1.1 | NZ_AP017367_1_4647411_4644808 | -
4-hydroxy-5-phenyltetrahydro-1,3-oxazin-2-one:NAD+ oxidoreductase | NAD + 4-Hydroxy-5-phenyltetrahydro-1,3-oxazin-2-one <-> H+ + NADH + 5-Phenyl-1,3-oxazinane-2,4-dione | cytosol | 1.1.1.1 | NZ_AP017367_1_4647411_4644808 | -
trans-3-Chloro-2-propene-1-ol:NAD+ oxidoreductase | NAD + trans-3-Chloro-2-propene-1-ol <-> H+ + NADH + 3-Chloroallyl aldehyde | cytosol | 1.1.1.1 | NZ_AP017367_1_4647411_4644808 | -
cis-3-Chloro-2-propene-1-ol:NAD+ oxidoreductase | NAD + cis-3-Chloro-2-propene-1-ol <-> H+ + NADH + cis-3-Chloroallyl aldehyde | cytosol | 1.1.1.1 | NZ_AP017367_1_4647411_4644808 | -